Pathway: Microbial metabolism in diverse environments - Thermus scotoductus (part 2 of 2)
KEGG pathway tsc01120
Organism: Thermus scotoductus (Prokaryotes > Bacteria > Deinococcota > Thermus)
Genes are placed on KEGG's reference pathway by orthology. The organism may not use every step.

Further reactions:
3-Oxo-5,6-dehydrosuberyl-CoA <=> 5-Carboxy-2-pentenoyl-CoA. 3-Oxo-5,6-dehydrosuberyl-CoA + CoA <=> 5-Carboxy-2-pentenoyl-CoA + Acetyl-CoA (R09839, EC 2.3.1.223). Catalysed by 2-(1,2-epoxy-1,2-dihydrophenyl)acetyl-CoA isomerase: paaG1.
(3S)-3-Hydroxyadipyl-CoA <=> 3-Oxoadipyl-CoA. (3S)-3-Hydroxyadipyl-CoA + NAD+ <=> 3-Oxoadipyl-CoA + NADH + H+ (R06941, EC 1.1.1.157). Catalysed by 3-hydroxybutyryl-CoA dehydrogenase: TSC_c08030.
3-Oxoadipyl-CoA <=> Succinyl-CoA. Succinyl-CoA + Acetyl-CoA <=> CoA + 3-Oxoadipyl-CoA (R00829, EC 2.3.1.16). Catalysed by acetyl-CoA acyltransferase: fadA1, fadA2.
Acetate <=> Acetyl-CoA. ATP + Acetate + CoA <=> AMP + Diphosphate + Acetyl-CoA (R00235, EC 6.2.1.1). Catalysed by acetyl-CoA synthetase: acs1 (TSC_c07430), TSC_c07440, acs2 (TSC_c07450), acs3 (TSC_c08660).
Formate + Tetrahydrofolate <=> 10-Formyltetrahydrofolate. Tetrahydrofolate + Formate + ATP <=> ADP + Orthophosphate + 10-Formyltetrahydrofolate (R00943, EC 6.3.4.3). Catalysed by formate--tetrahydrofolate ligase: fhs (TSC_c02800).
10-Formyltetrahydrofolate <=> 5,10-Methenyltetrahydrofolate. 5,10-Methenyltetrahydrofolate + H2O <=> 10-Formyltetrahydrofolate + H+ (R01655, EC 3.5.4.9). Catalysed by methylenetetrahydrofolate dehydrogenase (NADP+) / methenyltetrahydrofolate cyclohydrolase: folD (TSC_c09820).
5,10-Methenyltetrahydrofolate <=> 5,10-Methylenetetrahydrofolate. 5,10-Methylenetetrahydrofolate + NADP+ <=> 5,10-Methenyltetrahydrofolate + NADPH (R01220, EC 1.5.1.5). Catalysed by methylenetetrahydrofolate dehydrogenase (NADP+) / methenyltetrahydrofolate cyclohydrolase: folD.
5,10-Methylenetetrahydrofolate <=> 5-Methyltetrahydrofolate. 5-Methyltetrahydrofolate + NAD+ <=> 5,10-Methylenetetrahydrofolate + NADH + H+ (R07168, EC 1.5.1.54). Catalysed by methylenetetrahydrofolate reductase (NADH): metF (TSC_c01680).
(2R)-O-Phospho-3-sulfolactate <=> (2R)-3-Sulfolactate. (2R)-O-Phospho-3-sulfolactate + H2O <=> (2R)-3-Sulfolactate + Orthophosphate (R05789, EC 3.1.3.71). Catalysed by 2-phosphosulfolactate phosphatase: comB (TSC_c05480).
(2R)-3-Sulfolactate <=> 3-Sulfopyruvate. (2R)-3-Sulfolactate + NAD+ <=> 3-Sulfopyruvate + NADH + H+ (R07136, EC 1.1.1.37). Catalysed by malate dehydrogenase: mdh.
D-Glyceraldehyde <=> D-Glycerate. D-Glyceraldehyde + H2O + Oxidized ferredoxin <=> D-Glycerate + H+ + Reduced ferredoxin (R08571, EC 1.2.7.5). Catalysed by aldehyde:ferredoxin oxidoreductase: aor (TSC_c00500), TSC_c12760, TSC_c18780.
L-Aspartate <=> 4-Phospho-L-aspartate. ATP + L-Aspartate <=> ADP + 4-Phospho-L-aspartate (R00480, EC 2.7.2.4). Catalysed by aspartate kinase: lysC (TSC_c07050).
4-Phospho-L-aspartate <=> L-Aspartate 4-semialdehyde. L-Aspartate 4-semialdehyde + Orthophosphate + NADP+ <=> 4-Phospho-L-aspartate + NADPH + H+ (R02291, EC 1.2.1.11). Catalysed by aspartate-semialdehyde dehydrogenase: asd (TSC_c08140).
D-Fructose 6-phosphate <=> D-Fructose 1,6-bisphosphate. ATP + D-Fructose 6-phosphate <=> ADP + D-Fructose 1,6-bisphosphate (R00756, EC 2.7.1.11). Catalysed by 6-phosphofructokinase 1: pfkA (TSC_c24940).
Oxaloacetate <=> Phosphoenolpyruvate. ATP + Oxaloacetate <=> ADP + Phosphoenolpyruvate + CO2 (R00341, EC 4.1.1.49). Catalysed by phosphoenolpyruvate carboxykinase (ATP): pckA (TSC_c00900).
Sulfate <=> Adenylyl sulfate. ATP + Sulfate <=> Diphosphate + Adenylyl sulfate (R00529, EC 2.7.7.4). Catalysed by sulfate adenylyltransferase: sat (TSC_c11730).
3'-Phosphoadenylyl sulfate <=> Sulfite. Thioredoxin + 3'-Phosphoadenylyl sulfate <=> Thioredoxin disulfide + Sulfite + Adenosine 3',5'-bisphosphate (R02021, EC 1.8.4.8). Catalysed by phosphoadenosine phosphosulfate reductase: cysH (TSC_c11760).
2-Oxo-2,3-dihydrofuran-5-acetate <=> 3-Oxoadipate. 2-Oxo-2,3-dihydrofuran-5-acetate + H2O <=> 3-Oxoadipate (R02991, EC 3.1.1.24). Catalysed by 3-oxoadipate enol-lactonase: TSC_c09090.
Nitrate <=> Nitrite. Nitrate + Hydroquinone <=> Nitrite + Quinone + H2O (R09497, EC 1.7.5.1). Catalysed by nitrate reductase / nitrite oxidoreductase, alpha subunit: narG; nitrate reductase / nitrite oxidoreductase, beta subunit: narH; nitrate reductase gamma subunit: narI.
Thiosulfate <=> Tetrathionate. 2 Thiosulfate + 2 Ferricytochrome c <=> Tetrathionate + 2 Ferrocytochrome c (R00029, EC 1.8.2.2). Catalysed by thiosulfate dehydrogenase: TSC_c11200.
Thiosulfate <=> Sulfate. Thiosulfate + 5 H2O + 8 Ferricytochrome c <=> 2 Sulfate + 8 Ferrocytochrome c + 10 H+ (R10151). Catalysed by L-cysteine S-thiosulfotransferase: soxA1 (TSC_c21050), soxA2 (TSC_c21090); L-cysteine S-thiosulfotransferase: soxX (TSC_c21060), TSC_c21080; S-sulfosulfanyl-L-cysteine sulfohydrolase: TSC_c21070; sulfane dehydrogenase subunit SoxC: TSC_c21010; sulfur-oxidizing protein SoxY: soxY (TSC_c21110); sulfur-oxidizing protein SoxZ: soxZ (TSC_c21100); S-disulfanyl-L-cysteine oxidoreductase SoxD: TSC_c21000.
(Z)-But-2-ene-1,2,3-tricarboxylate <=> (2S,3R)-3-Hydroxybutane-1,2,3-tricarboxylate. (2S,3R)-3-Hydroxybutane-1,2,3-tricarboxylate <=> (Z)-But-2-ene-1,2,3-tricarboxylate + H2O (R04425, EC 4.2.1.99). Catalysed by aconitate hydratase A / 2-methylisocitrate dehydratase: acnA.
Acetaldehyde <=> Acetate. Acetaldehyde + NAD+ + H2O <=> Acetate + NADH + H+ (R00710, EC 1.2.1.3). Catalysed by aldehyde dehydrogenase (NAD+): TSC_c16730.
Glycolate <=> Glyoxylate. Glycolate + Oxygen <=> Glyoxylate + Hydrogen peroxide (R00475, EC 1.1.3.15). Catalysed by glycolate dehydrogenase FAD-linked subunit: glcD (TSC_c05430), TSC_c07180; glycolate dehydrogenase FAD-binding subunit: glcE (TSC_c05420); glycolate dehydrogenase iron-sulfur subunit: glcF (TSC_c05410).
Glycolate <=> Glyoxylate. Glycolate + Acceptor <=> Glyoxylate + Reduced acceptor (R00476, EC 1.1.99.14). Catalysed by glycolate dehydrogenase FAD-linked subunit: glcD, TSC_c07180; glycolate dehydrogenase FAD-binding subunit: glcE; glycolate dehydrogenase iron-sulfur subunit: glcF.
Glycolate <=> Glyoxylate. Glycolate + NAD+ <=> Glyoxylate + NADH + H+ (R00717, EC 1.1.1.26). Catalysed by glyoxylate reductase: TSC_c18270.
(S)-Malate <=> Glyoxylate. (S)-Malate + CoA <=> Acetyl-CoA + H2O + Glyoxylate (R00472, EC 2.3.3.9). Catalysed by malate synthase: aceB (TSC_c05440).
Pyruvate <=> Phosphoenolpyruvate. ATP + Pyruvate <=> ADP + Phosphoenolpyruvate (R00200, EC 2.7.1.40). Catalysed by pyruvate kinase: pyk (TSC_c00040).
Pyruvate <=> Acetyl-CoA. Pyruvate + CoA + NAD+ <=> Acetyl-CoA + CO2 + NADH + H+ (R00209, EC 1.2.1.104). Catalysed by pyruvate dehydrogenase E1 component subunit alpha: pdhA (TSC_c13490); pyruvate dehydrogenase E1 component subunit beta: pdhB (TSC_c13480); pyruvate dehydrogenase E1 component: aceE (TSC_c01200); dihydrolipoyl dehydrogenase: lpdA1 (TSC_c02350), lpdA2 (TSC_c02700); pyruvate dehydrogenase E2 component (dihydrolipoyllysine-residue acetyltransferase): TSC_c01210.
Succinate semialdehyde <=> Succinate. Succinate semialdehyde + NAD+ + H2O <=> Succinate + NADH + H+ (R00713, EC 1.2.1.16). Catalysed by succinate-semialdehyde dehydrogenase / glutarate-semialdehyde dehydrogenase: TSC_c12650.
Succinate semialdehyde <=> Succinate. Succinate semialdehyde + NADP+ + H2O <=> Succinate + NADPH + H+ (R00714, EC 1.2.1.16, 1.2.1.79). Catalysed by succinate-semialdehyde dehydrogenase / glutarate-semialdehyde dehydrogenase: TSC_c12650.
(S)-3-Hydroxybutanoyl-CoA <=> Acetoacetyl-CoA. (S)-3-Hydroxybutanoyl-CoA + NADP+ <=> Acetoacetyl-CoA + NADPH + H+ (R01976, EC 1.1.1.157). Catalysed by 3-hydroxybutyryl-CoA dehydrogenase: TSC_c08030.
L-Glutamate <=> L-Glutamine. 2 L-Glutamate + NADP+ <=> L-Glutamine + 2-Oxoglutarate + NADPH + H+ (R00114, EC 1.4.1.13). Catalysed by glutamate synthase (NADPH) large chain: TSC_c20490.
L-Glutamate <=> 2-Oxoglutarate. L-Glutamate + NAD+ + H2O <=> 2-Oxoglutarate + Ammonia + NADH + H+ (R00243, EC 1.4.1.3). Catalysed by glutamate dehydrogenase (NAD(P)+): gdhA1, gdhA2.
2-Oxoglutarate <=> Succinyl-CoA. 2-Oxoglutarate + CoA + NAD+ <=> Succinyl-CoA + CO2 + NADH + H+ (R08549, EC 1.2.1.105). Catalysed by 2-oxoglutarate dehydrogenase E1 component: sucA (TSC_c02680); dihydrolipoyl dehydrogenase: lpdA1, lpdA2; 2-oxoglutarate dehydrogenase E2 component (dihydrolipoamide succinyltransferase): sucB (TSC_c02690).
4-Aminobutanoate <=> Succinate semialdehyde. 4-Aminobutanoate + 2-Oxoglutarate <=> Succinate semialdehyde + L-Glutamate (R01648, EC 2.6.1.19). Catalysed by 4-aminobutyrate aminotransferase: gabT1 (TSC_c10230); 4-aminobutyrate aminotransferase / (S)-3-amino-2-methylpropionate transaminase / 5-aminovalerate transaminase: gabT2, gabT3.
L-Glutamate <=> L-Glutamyl-tRNA(Glu). tRNA(Glu) + L-Glutamate + ATP <=> L-Glutamyl-tRNA(Glu) + Diphosphate + AMP (R05578, EC 6.1.1.17). Catalysed by glutamyl-tRNA synthetase: gltX (TSC_c05640).
L-Glutamyl-tRNA(Glu) <=> (S)-4-Amino-5-oxopentanoate. L-Glutamyl-tRNA(Glu) + NADPH + H+ <=> (S)-4-Amino-5-oxopentanoate + tRNA(Glu) + NADP+ (R04109, EC 1.2.1.70). Catalysed by glutamyl-tRNA reductase: hemA (TSC_c21700).
(S)-4-Amino-5-oxopentanoate <=> 5-Aminolevulinate. 5-Aminolevulinate <=> (S)-4-Amino-5-oxopentanoate (R02272, EC 5.4.3.8). Catalysed by glutamate-1-semialdehyde 2,1-aminomutase: TSC_c12840, hemL (TSC_c13470).
5-Aminolevulinate <=> Porphobilinogen. 2 5-Aminolevulinate <=> Porphobilinogen + 2 H2O (R00036, EC 4.2.1.24). Catalysed by porphobilinogen synthase: hemB (TSC_c21310).
Porphobilinogen <=> Hydroxymethylbilane. 4 Porphobilinogen + H2O <=> Hydroxymethylbilane + 4 Ammonia (R00084, EC 2.5.1.61). Catalysed by hydroxymethylbilane synthase: hemC (TSC_c01220).
Hydroxymethylbilane <=> Uroporphyrinogen III. Hydroxymethylbilane <=> Uroporphyrinogen III + H2O (R03165, EC 4.2.1.75). Catalysed by uroporphyrinogen-III synthase: hemD1 (TSC_c11780), hemD2 (TSC_c21710).
Uroporphyrinogen III <=> Precorrin 2. 2 S-Adenosyl-L-methionine + Uroporphyrinogen III <=> 2 S-Adenosyl-L-homocysteine + Precorrin 2 (R03194, EC 2.1.1.107). Catalysed by uroporphyrin-III C-methyltransferase: cobA (TSC_c11740).
Isocitrate <=> Glyoxylate. Isocitrate <=> Succinate + Glyoxylate (R00479, EC 4.1.3.1). Catalysed by isocitrate/methylisocitrate lyase: aceA (TSC_c03940).
3-Phospho-D-glycerate <=> 3-Phosphonooxypyruvate. 3-Phospho-D-glycerate + NAD+ <=> 3-Phosphonooxypyruvate + NADH + H+ (R01513, EC 1.1.1.95). Catalysed by D-3-phosphoglycerate dehydrogenase / 2-oxoglutarate reductase: serA (TSC_c10330).
Glycerone phosphate <=> Methylglyoxal. Glycerone phosphate <=> Methylglyoxal + Orthophosphate (R01016, EC 4.2.3.3). Catalysed by methylglyoxal synthase: mgsA (TSC_c02130).
D-Ribose 5-phosphate <=> 5-Phospho-alpha-D-ribose 1-diphosphate. ATP + D-Ribose 5-phosphate <=> AMP + 5-Phospho-alpha-D-ribose 1-diphosphate (R01049, EC 2.7.6.1). Catalysed by ribose-phosphate pyrophosphokinase: prs1 (TSC_c19310), prs2 (TSC_c23260).
Hydrogen sulfide + O-Acetyl-L-serine <=> Acetate + L-Cysteine. O-Acetyl-L-serine + Hydrogen sulfide <=> L-Cysteine + Acetate (R00897, EC 2.5.1.47). Catalysed by cysteine synthase: cysK (TSC_c00330).
L-Serine <=> 5,10-Methylenetetrahydromethanopterin. L-Serine + 5,6,7,8-Tetrahydromethanopterin <=> 5,10-Methylenetetrahydromethanopterin + Glycine + H2O (R09099, EC 2.1.2.1). Catalysed by glycine hydroxymethyltransferase: glyA.
2-Phospho-D-glycerate <=> 3-Phospho-D-glycerate (R01518, EC 5.4.2.11, 5.4.2.12). Catalysed by 2,3-bisphosphoglycerate-dependent phosphoglycerate mutase: TSC_c11670; 2,3-bisphosphoglycerate-independent phosphoglycerate mutase: TSC_c20110.
alpha-D-Glucose 6-phosphate <=> beta-D-Fructose 6-phosphate (R02740, EC 5.3.1.9). Catalysed by glucose-6-phosphate isomerase: pgi.
4-Hydroxybenzoate <=> Phenol. 4-Hydroxybenzoate <=> Phenol + CO2 (R01238, EC 4.1.1.61). Catalysed by flavin prenyltransferase: TSC_c01820.
Formate <=> CO2. Formate + NAD+ <=> H+ + CO2 + NADH (R00519, EC 1.17.1.9). Catalysed by formate dehydrogenase major subunit: TSC_c10030; formate dehydrogenase iron-sulfur subunit: TSC_c10040.
4-Hydroxybenzoate <=> 3,4-Dihydroxybenzoate. 4-Hydroxybenzoate + Oxygen + NADPH + H+ <=> 3,4-Dihydroxybenzoate + NADP+ + H2O (R01298, EC 1.14.13.2). Catalysed by p-hydroxybenzoate 3-monooxygenase: TSC_c11450.
2,3-Dihydroxytoluene <=> 2-Hydroxy-6-keto-2,4-heptadienoate. 2,3-Dihydroxytoluene + Oxygen <=> 2-Hydroxy-6-keto-2,4-heptadienoate (R04089, EC 1.13.11.2). Catalysed by catechol 2,3-dioxygenase: TSC_c07220.
L-Aspartate 4-semialdehyde <=> (2S,4S)-4-Hydroxy-2,3,4,5-tetrahydrodipicolinate. L-Aspartate 4-semialdehyde + Pyruvate <=> (2S,4S)-4-Hydroxy-2,3,4,5-tetrahydrodipicolinate + H2O (R10147, EC 4.3.3.7). Catalysed by 4-hydroxy-tetrahydrodipicolinate synthase: dapA2 (TSC_c10420).
3-Hydroxypimeloyl-CoA <=> 3-Oxopimeloyl-CoA. 3-Hydroxypimeloyl-CoA + NAD+ <=> 3-Oxopimeloyl-CoA + NADH + H+ (R05305, EC 1.1.1.35). Catalysed by 3-hydroxyacyl-CoA dehydrogenase: TSC_c13200.
3-Oxopimeloyl-CoA <=> Glutaryl-CoA. 3-Oxopimeloyl-CoA + CoA <=> Glutaryl-CoA + Acetyl-CoA (R05586, EC 2.3.1.16). Catalysed by acetyl-CoA acyltransferase: fadA1, fadA2.
Ammonia <=> L-Glutamine. ATP + L-Glutamate + Ammonia <=> ADP + Orthophosphate + L-Glutamine (R00253, EC 6.3.1.2). Catalysed by glutamine synthetase: glnA (TSC_c05100).
3'-Phosphoadenylyl sulfate <=> Adenylyl sulfate. 3'-Phosphoadenylyl sulfate + H2O <=> Adenylyl sulfate + Orthophosphate (R00508, EC 3.1.3.7). Catalysed by bifunctional oligoribonuclease and PAP phosphatase NrnA: TSC_c20120.
Sulfite <=> Sulfate. Sulfite + Oxygen + H2O <=> Sulfate + Hydrogen peroxide (R00533, EC 1.8.3.1). Catalysed by sulfite oxidase: TSC_c05140.
Hydrogen sulfide <=> Polysulfide. n Hydrogen sulfide + n Quinone <=> Polysulfide + n Hydroquinone (R10152, EC 1.8.5.4). Catalysed by sulfide:quinone oxidoreductase: TSC_c03490.
Hydrogen sulfide <=> Sulfur. Hydrogen sulfide + NAD+ <=> Sulfur + NADH + H+ (R10419, EC 1.8.1.18). Catalysed by CoA-dependent NAD(P)H sulfur oxidoreductase: cdr (TSC_c03950).
Hydrogen sulfide <=> Sulfur. Hydrogen sulfide + NADP+ <=> Sulfur + NADPH + H+ (R10438, EC 1.8.1.18). Catalysed by CoA-dependent NAD(P)H sulfur oxidoreductase: cdr.
Thiosulfate <=> Sulfite. Thiosulfate + Cyanide ion <=> Sulfite + Thiocyanate (R01931, EC 2.8.1.1). Catalysed by thiosulfate/3-mercaptopyruvate sulfurtransferase: TSC_c13820, TSC_c23110.
Thiosulfate <=> Hydrogen sulfide. Thiosulfate + Menaquinol <=> Sulfite + Hydrogen sulfide + Menaquinone (R10149, EC 1.8.5.5). Catalysed by thiosulfate reductase / polysulfide reductase chain A: TSC_c06950.
Parapyruvate <=> Pyruvate. Parapyruvate <=> 2 Pyruvate (R00008, EC 4.1.3.17). Catalysed by 4-hydroxy-4-methyl-2-oxoglutarate aldolase: TSC_c11430.
4-Carboxy-4-hydroxy-2-oxoadipate <=> Pyruvate + Oxaloacetate. 4-Carboxy-4-hydroxy-2-oxoadipate <=> Oxaloacetate + Pyruvate (R00350, EC 4.1.3.17). Catalysed by 4-hydroxy-4-methyl-2-oxoglutarate aldolase: TSC_c11430.
D-Fructose 1-phosphate <=> Glycerone phosphate. D-Fructose 1-phosphate <=> Glycerone phosphate + D-Glyceraldehyde (R02568, EC 4.1.2.13). Catalysed by fructose 1,6-bisphosphate aldolase/phosphatase: TSC_c11920; fructose-bisphosphate aldolase, class II: fba.
beta-D-Glucose <=> beta-D-Glucose 6-phosphate. ATP + beta-D-Glucose <=> ADP + beta-D-Glucose 6-phosphate (R01600, EC 2.7.1.2). Catalysed by glucokinase: TSC_c23930.
alpha-D-Glucose <=> alpha-D-Glucose 6-phosphate. ATP + alpha-D-Glucose <=> ADP + alpha-D-Glucose 6-phosphate (R01786, EC 2.7.1.2). Catalysed by glucokinase: TSC_c23930.
D-Glucose 1-phosphate <=> alpha-D-Glucose 6-phosphate (R00959, EC 5.4.2.2). Catalysed by phosphoglucomutase: pgm (TSC_c01410).
Butanal <=> Butanoyl-CoA. Butanal + CoA + NAD+ <=> Butanoyl-CoA + NADH + H+ (R01172, EC 1.2.1.10). Catalysed by acetaldehyde dehydrogenase: TSC_c11560.
Benzoyl phosphate <=> Benzoate. Benzoyl phosphate + H2O <=> Benzoate + Orthophosphate (R01421, EC 3.6.1.7). Catalysed by acylphosphatase: TSC_c07830.
L-Homoserine <=> O-Phospho-L-homoserine. ATP + L-Homoserine <=> ADP + O-Phospho-L-homoserine (R01771, EC 2.7.1.39). Catalysed by homoserine kinase: thrB (TSC_c20850).
O-Phospho-L-homoserine <=> L-Threonine. O-Phospho-L-homoserine + H2O <=> L-Threonine + Orthophosphate (R01466, EC 4.2.3.1). Catalysed by threonine synthase: thrC (TSC_c19570).
L-Homoserine <=> L-Aspartate 4-semialdehyde. L-Homoserine + NAD+ <=> L-Aspartate 4-semialdehyde + NADH + H+ (R01773, EC 1.1.1.3). Catalysed by homoserine dehydrogenase: TSC_c19560.
L-Homoserine <=> L-Aspartate 4-semialdehyde. L-Homoserine + NADP+ <=> L-Aspartate 4-semialdehyde + NADPH + H+ (R01775, EC 1.1.1.3). Catalysed by homoserine dehydrogenase: TSC_c19560.
L-Homoserine <=> O-Succinyl-L-homoserine. Succinyl-CoA + L-Homoserine <=> CoA + O-Succinyl-L-homoserine (R01777, EC 2.3.1.46). Catalysed by homoserine O-acetyltransferase/O-succinyltransferase: metX (TSC_c13450).
4-Hydroxyphenylacetate <=> 3,4-Dihydroxyphenylacetate. 4-Hydroxyphenylacetate + Oxygen + NADH + H+ <=> 3,4-Dihydroxyphenylacetate + NAD+ + H2O (R02698, EC 1.14.14.9). Catalysed by 4-hydroxyphenylacetate 3-monooxygenase: hpaB (TSC_c10450).
N-Succinyl-LL-2,6-diaminoheptanedioate <=> LL-2,6-Diaminoheptanedioate. N-Succinyl-LL-2,6-diaminoheptanedioate + H2O <=> Succinate + LL-2,6-Diaminoheptanedioate (R02734, EC 3.5.1.18). Catalysed by succinyl-diaminopimelate desuccinylase: TSC_c10720.
meso-2,6-Diaminoheptanedioate <=> L-Lysine. meso-2,6-Diaminoheptanedioate <=> L-Lysine + CO2 (R00451, EC 4.1.1.20). Catalysed by diaminopimelate decarboxylase: lysA (TSC_c10870).
L-Fuculose 1-phosphate <=> (S)-Lactaldehyde + Glycerone phosphate. L-Fuculose 1-phosphate <=> Glycerone phosphate + (S)-Lactaldehyde (R02262, EC 4.1.2.17). Catalysed by L-fuculose-phosphate aldolase: TSC_c04250.
2-Carboxy-2,5-dihydro-5-oxofuran-2-acetate <=> 2-Oxo-2,3-dihydrofuran-5-acetate. 2-Carboxy-2,5-dihydro-5-oxofuran-2-acetate <=> 2-Oxo-2,3-dihydrofuran-5-acetate + CO2 (R03470, EC 4.1.1.44). Catalysed by 4-carboxymuconolactone decarboxylase: TSC_c21720.
3-Hydroxy-3-(4-methylpent-3-en-1-yl)glutaryl-CoA <=> 7-Methyl-3-oxo-6-octenoyl-CoA. 3-Hydroxy-3-(4-methylpent-3-en-1-yl)glutaryl-CoA <=> 7-Methyl-3-oxo-6-octenoyl-CoA + Acetate (R08090, EC 4.1.3.4). Catalysed by hydroxymethylglutaryl-CoA lyase: TSC_c19410.
7-Methyl-3-oxo-6-octenoyl-CoA <=> 5-Methylhex-4-enoyl-CoA + Acetyl-CoA. 7-Methyl-3-oxo-6-octenoyl-CoA + CoA <=> 5-Methylhex-4-enoyl-CoA + Acetyl-CoA (R08091, EC 2.3.1.16). Catalysed by acetyl-CoA acyltransferase: fadA1, fadA2.
5-Methyl-3-oxo-4-hexenoyl-CoA <=> 3-Methylcrotonyl-CoA. 5-Methyl-3-oxo-4-hexenoyl-CoA + CoA <=> 3-Methylcrotonyl-CoA + Acetyl-CoA (R08095, EC 2.3.1.16). Catalysed by acetyl-CoA acyltransferase: fadA1, fadA2.
N-Succinyl-LL-2,6-diaminoheptanedioate <=> N-Succinyl-2-L-amino-6-oxoheptanedioate. N-Succinyl-LL-2,6-diaminoheptanedioate + 2-Oxoglutarate <=> N-Succinyl-2-L-amino-6-oxoheptanedioate + L-Glutamate (R04475, EC 2.6.1.17). Catalysed by N-succinyldiaminopimelate aminotransferase: TSC_c13500.
3-Sulfocatechol <=> 2-Hydroxymuconate. 3-Sulfocatechol + Oxygen + H2O <=> 2-Hydroxymuconate + Sulfite (R07795, EC 1.13.11.2). Catalysed by catechol 2,3-dioxygenase: TSC_c07220.
Chloroacetaldehyde <=> Chloroacetic acid. Chloroacetaldehyde + NAD+ + H2O <=> Chloroacetic acid + NADH + H+ (R05286, EC 1.2.1.3). Catalysed by aldehyde dehydrogenase (NAD+): TSC_c16730.
trans-3-Chloroallyl aldehyde <=> trans-3-Chloroacrylic acid. trans-3-Chloroallyl aldehyde + H2O <=> trans-3-Chloroacrylic acid + 2 H+ (R05237, EC 1.2.1.3). Catalysed by aldehyde dehydrogenase (NAD+): TSC_c16730.
cis-3-Chloroallyl aldehyde <=> cis-3-Chloroacrylic acid. cis-3-Chloroallyl aldehyde + H2O <=> cis-3-Chloroacrylic acid + 2 H+ (R05238, EC 1.2.1.3). Catalysed by aldehyde dehydrogenase (NAD+): TSC_c16730.
3-Vinylcatechol <=> 2-Hydroxy-6-oxoocta-2,4,7-trienoate. 3-Vinylcatechol + Oxygen <=> 2-Hydroxy-6-oxoocta-2,4,7-trienoate (R05404, EC 1.13.11.2). Catalysed by catechol 2,3-dioxygenase: TSC_c07220.
Benzoylacetyl-CoA <=> Benzoyl-CoA. Benzoylacetyl-CoA + CoA <=> Benzoyl-CoA + Acetyl-CoA (R05506, EC 2.3.1.16). Catalysed by acetyl-CoA acyltransferase: fadA1, fadA2.
Phenylpropanoate <=> cis-3-(Carboxy-ethyl)-3,5-cyclo-hexadiene-1,2-diol. Phenylpropanoate + Oxygen + NADH + H+ <=> cis-3-(Carboxy-ethyl)-3,5-cyclo-hexadiene-1,2-diol + NAD+ (R06782, EC 1.14.12.19). Catalysed by 3-phenylpropionate/trans-cinnamate dioxygenase ferredoxin component: TSC_c03890.
4-Chlorocatechol <=> 5-Chloro-2-hydroxymuconic semialdehyde. 4-Chlorocatechol + Oxygen <=> 5-Chloro-2-hydroxymuconic semialdehyde (R05406, EC 1.13.11.2). Catalysed by catechol 2,3-dioxygenase: TSC_c07220.
Ferulate <=> Feruloyl-CoA. Ferulate + CoA + ATP <=> Feruloyl-CoA + Products of ATP breakdown (R05744, EC 6.2.1.34). Catalysed by trans-feruloyl-CoA synthase: TSC_c09100.
3,24-Dioxocholest-4-en-26-oyl-CoA <=> 3-Oxochol-4-en-24-oyl-CoA. 3,24-Dioxocholest-4-en-26-oyl-CoA + CoA <=> 3-Oxochol-4-en-24-oyl-CoA + Propanoyl-CoA (R13467, EC 2.3.1.16). Catalysed by acetyl-CoA acyltransferase: fadA1, fadA2.
3,22-Dioxochol-4-en-24-oyl-CoA <=> 3-Oxopregnene-20-carboxyl-CoA. 3,22-Dioxochol-4-en-24-oyl-CoA + CoA <=> 3-Oxopregnene-20-carboxyl-CoA + Acetyl-CoA (R13471, EC 2.3.1.16). Catalysed by acetyl-CoA acyltransferase: fadA1, fadA2.
3-[(3aS,4S,5R,7aS)-5-Hydroxy-7a-methyl-1-oxooctahydro-1H-inden-4-yl]-3-oxopropanoyl-CoA <=> (3aS,4S,5R,7aS)-5-Hydroxy-7a-methyl-1-oxooctahydro-1H-indene-4-carboxyl-CoA + Acetyl-CoA. 3-[(3aS,4S,5R,7aS)-5-Hydroxy-7a-methyl-1-oxooctahydro-1H-inden-4-yl]-3-oxopropanoyl-CoA + CoA <=> (3aS,4S,5R,7aS)-5-Hydroxy-7a-methyl-1-oxooctahydro-1H-indene-4-carboxyl-CoA + Acetyl-CoA (R13479, EC 2.3.1.16). Catalysed by acetyl-CoA acyltransferase: fadA1, fadA2.
9-Carboxy-6-methyl-3,7-dioxononanoyl-CoA <=> 7-Carboxy-4-methyl-5-oxoheptanoyl-CoA. 9-Carboxy-6-methyl-3,7-dioxononanoyl-CoA + CoA <=> 7-Carboxy-4-methyl-5-oxoheptanoyl-CoA + Acetyl-CoA (R13483, EC 2.3.1.16). Catalysed by acetyl-CoA acyltransferase: fadA1, fadA2.

Other genes on the map:
TSC_c09000: bile acid-inducible operon protein F [K01796; EC 5.1.99.4]

Modules complete in this genome:
Pentose phosphate pathway (Pentose phosphate cycle) (M00004)
Pentose phosphate pathway, oxidative phase, glucose-6P => ribulose-5P (M00006)
Pentose phosphate pathway, non-oxidative phase, fructose-6P => ribose-5P (M00007)
Sulfur oxidation, SOX system, thiosulfate => sulfate (M00595)
CAM (Crassulacean acid metabolism), dark (M00168)
Sulfur reduction, sulfur => sulfide (M00986)
